Nucleotide interconversion in Lactobacillus iners UPII 60 B
Subsystem of AGORA2 Lactobacillus iners UPII 60 B, a genome-scale metabolic model of Lactobacillus iners UPII 60 B, version 2.01. It holds 54 reactions and 41 genes.
Reactions are grouped by the subsystem they have in other AGORA2 strains.

- 2,3-cyclic UMP(1-) + H2O => 3-UMP(2-) + H+ in the cytoplasm. 2,3-Cyclic UMP 3-nucleotidohydrolase (EC 3.1.4.16), encoded by WP_006737799.1. MetaNetX MNXR34.
- 2,3-Cyclic CMP + H2O => 3-cmp + H+ in the cytoplasm. 2,3-Cyclic CMP 3-nucleotidohydrolase (EC 3.1.4.16), encoded by WP_006737799.1. MetaNetX MNXR35.
- 2,3-Cyclic AMP + H2O => 3-AMP(2-) + H+ in the cytoplasm. 2,3-Cyclic AMP 3-nucleotidohydrolase (EC 3.1.4.16), encoded by WP_006737799.1. MetaNetX MNXR36.
- 2,3-Cyclic GMP + H2O => 3-GMP + H+ in the cytoplasm. 2,3-Cyclic GMP 3-nucleotidohydrolase (EC 3.1.4.16), encoded by WP_006737799.1. MetaNetX MNXR37.
- AMP + ATP <=> 2 ADP in the cytoplasm. Adenylate Kinase (EC 2.7.4.3), encoded by 928328.3.703_17.peg. Rhea 12976; KEGG R00127; MetaNetX MNXR95450.
- AMP + dTTP <=> ADP + dTDP in the cytoplasm. adenylate kinase (dTTP), encoded by 928328.3.703_17.peg.
- AMP + GTP <=> ADP + GDP in the cytoplasm. Adentylate Kinase (GTP) (EC 2.7.4.10, 2.7.4.4), encoded by 928328.3.703_17.peg. MetaNetX MNXR95452.
- ATP => 3,5-cyclic AMP(1-) + Diphosphate in the cytoplasm. Adenylate Cyclase (EC 4.6.1.1), encoded by HMPREF0523_RS03175 or WP_006734674.1 or WP_006734674.1 or HMPREF0523_RS03175. Rhea 15392; KEGG R00089; MetaNetX MNXR95444.
- Adenosine + ATP => ADP + AMP + H+ in the cytoplasm. Adenosine Kinase (EC 2.7.1.20, 2.7.1.74), encoded by coaE [WP_006735079.1] or HMPREF0523_RS01150. Rhea 20827; KEGG R00185; MetaNetX MNXR95456.
- ADPribose + H2O => AMP + 2 H+ + alpha-D-Ribose 5-phosphate in the cytoplasm. ADPribose Diphosphatase (EC 3.6.1.13), encoded by WP_006730937.1 or HMPREF0523_RS04950 or WP_006737697.1 or HMPREF0523_RS02200. MetaNetX MNXR95480.
- H2O + adenosine 3,5-bismonophosphate(4-) => AMP + phosphate in the cytoplasm. 3, 5-Bisphosphate Nucleotidase (EC 3.1.3.7, 3.1.3.97), no gene assigned. Rhea 10043; KEGG R00188; MetaNetX MNXR96321.
- ATP + Ammonium + UTP => ADP + CTP + 2 H+ + phosphate in the cytoplasm. CTP Synthase (NH3) (EC 6.3.4.2), encoded by HMPREF0523_RS05375. Rhea 16600; KEGG R00571; MetaNetX MNXR96944.
- AMP + CTP <=> ADP + CDP in the cytoplasm. adenylate kinase (CTP), encoded by 928328.3.703_17.peg.
- ATP + CMP <=> ADP + CDP in the cytoplasm. Cytidylate Kinase (CMP) (EC 2.7.4.14, 2.7.4.25), encoded by HMPREF0523_RS01855 or WP_006737694.1. Rhea 11603; KEGG R00512; MetaNetX MNXR97047.
- CDP + Reduced thioredoxin => dCDP + H2O + Oxidized thioredoxin in the cytoplasm. Ribonucleoside-Diphosphate Reductase (CDP) (EC 1.17.4.1), encoded by HMPREF0523_RS05855 and HMPREF0523_RS05860 and HMPREF0523_RS05865. KEGG R02024; MetaNetX MNXR104064.
- AMP + dCTP <=> ADP + dCDP in the cytoplasm. adenylate kinase (dCTP), encoded by 928328.3.703_17.peg.
- ATP + dCMP <=> ADP + dCDP in the cytoplasm. Cytidylate Kinase (dCMP) (EC 2.7.4.13, 2.7.4.14, 2.7.4.25), encoded by WP_006737694.1 or HMPREF0523_RS01855. Rhea 25097; KEGG R01665; MetaNetX MNXR97053.
- CTP + Reduced thioredoxin => dCTP + H2O + Oxidized thioredoxin in the cytoplasm. ribonucleoside-triphosphate reductase (CTP) (EC 1.17.4.2), encoded by HMPREF0523_RS00205. KEGG R02022; MetaNetX MNXR104076.
- ATP + Cytidine => ADP + CMP + H+ in the cytoplasm. ATPcytidine 5-Phosphotransferase (EC 2.7.1.213, 2.7.1.48), encoded by udk [WP_006729167.1] or HMPREF0523_RS02585. Rhea 24677; KEGG R00513; MetaNetX MNXR97041.
- Cytidine + GTP => CMP + GDP + H+ in the cytoplasm. cytidine kinase (GTP) (EC 2.7.1.213, 2.7.1.48), encoded by HMPREF0523_RS02585 or udk [WP_006729167.1]. Rhea 28165; KEGG R00517; MetaNetX MNXR97042.
- Cytidine + ITP(3-) => CMP + H+ + IDP(3-) in the cytoplasm. ITPcytidine 5-phosphotransferase (EC 2.7.4.14), encoded by HMPREF0523_RS01855 or WP_006737694.1. MetaNetX MNXR73711.
- Cytidine + UTP => CMP + H+ + UDP in the cytoplasm. UTPcytidine 5-phosphotransferase (EC 2.7.1.48), encoded by HMPREF0523_RS02585 or udk [WP_006729167.1]. MetaNetX MNXR73672.
- ATP + 2-deoxyadenosine => ADP + dAMP(2-) + H+ in the cytoplasm. Deoxyadenosine Kinase (EC 2.7.1.145, 2.7.1.74, 2.7.1.76), encoded by (HMPREF0523_RS06090 or HMPREF0523_RS06085) and (HMPREF0523_RS06090 or HMPREF0523_RS06085 or WP_006737941.1). Rhea 23455; KEGG R02089; MetaNetX MNXR97079.
- ATP + dAMP(2-) <=> ADP + dADP in the cytoplasm. ATP:AMP Phosphotransferase Ec:2.7.4.11, encoded by HMPREF0523_RS03675 or WP_006729430.1. MetaNetX MNXR68634.
- AMP + dATP <=> ADP + dADP in the cytoplasm. adenylate kinase (dATP), encoded by 928328.3.703_17.peg.
- dATP + GMP <=> dADP + GDP in the cytoplasm. guanylate kinase (GMPdATP) (EC 2.7.4.8), encoded by gmk [WP_006730101.1] or WP_006732922.1 or HMPREF0523_RS02635 or HMPREF0523_RS05340. MetaNetX MNXR69139.
- ATP + Deoxyuridine => ADP + dUMP + H+ in the cytoplasm. Deoxyuridine Kinase (ATP:Deoxyuridine) (EC 2.7.1.145, 2.7.1.21), encoded by HMPREF0523_RS02865 or G6Z82_RS04365 [WP_006729221.1]. Rhea 28209; KEGG R02099; MetaNetX MNXR97817.
- dUMP + 5,10-Methylenetetrahydrofolate => 7,8-Dihydrofolate + dTMP in the cytoplasm. Thymidylate Synthase (EC 2.1.1.45), encoded by 928328.3.392_20.peg. KEGG R02101; MetaNetX MNXR104889.
- ATP + dTMP => ADP + dTDP in the cytoplasm. DTMP Kinase (EC 2.7.4.12, 2.7.4.13, 2.7.4.9), encoded by HMPREF0523_RS02375 or WP_006737712.1. Rhea 13520; KEGG R02094; MetaNetX MNXR97804.
- ATP + dUMP <=> ADP + dUDP in the cytoplasm. ATP:dUMP Phosphotransferase (EC 3.2.1.18), encoded by HMPREF0523_RS05340 or HMPREF0523_RS02635 or WP_006732922.1 or gmk [WP_006730101.1] or WP_006737712.1. MetaNetX MNXR70065.
- AMP + dUTP <=> ADP + dUDP in the cytoplasm. adenylate kinase (dUTP), encoded by 928328.3.703_17.peg.
- Guanosine + H2O => Guanine + D-ribose in the cytoplasm. Guanosine ribohydrolase (EC 3.2.2.1), encoded by HMPREF0523_RS01950 or HMPREF0523_RS02500. MetaNetX MNXR69180.
- H2O + Inosine => Hypoxanthine + D-ribose in the cytoplasm. Inosine hydrolase (EC 3.2.2.8), encoded by HMPREF0523_RS02500 or HMPREF0523_RS01950 or WP_006729840.1. MetaNetX MNXR69281.
- ATP + Nucleoside phosphate <=> ADP + Nucleoside diphosphate in the cytoplasm. ATP:nucleoside-phosphate phosphotransferase, encoded by gmk [WP_006730101.1] or HMPREF0523_RS05340 or HMPREF0523_RS02635 or WP_006732922.1.
- ADP + Reduced thioredoxin => dADP + H2O + Oxidized thioredoxin in the cytoplasm. Ribonucleoside-Diphosphate Reductase (ADP) (EC 1.17.4.1), encoded by HMPREF0523_RS05865 and HMPREF0523_RS05860 and HMPREF0523_RS05855. KEGG R02017; MetaNetX MNXR104060.
- GDP + Reduced thioredoxin => dGDP + H2O + Oxidized thioredoxin in the cytoplasm. Ribonucleoside-Diphosphate Reductase (GDP) (EC 1.17.4.1), encoded by HMPREF0523_RS05855 and HMPREF0523_RS05860 and HMPREF0523_RS05865. KEGG R02019; MetaNetX MNXR104062.
- AMP + dGTP <=> ADP + dGDP in the cytoplasm. adenylate kinase (dGTP), encoded by 928328.3.703_17.peg.
- ATP + dGMP <=> ADP + dGDP in the cytoplasm. Deoxyguanylate Kinase (dGMP:ATP) (EC 2.7.4.12, 2.7.4.13, 2.7.4.8), encoded by gmk [WP_006730101.1] or WP_006732922.1 or HMPREF0523_RS02635 or HMPREF0523_RS05340 or gmk [WP_006730101.1] or HMPREF0523_RS05340 or HMPREF0523_RS02635 or WP_006732922.1. Rhea 12700; KEGG R02090; MetaNetX MNXR97320.
- Reduced thioredoxin + UDP => dUDP + H2O + Oxidized thioredoxin in the cytoplasm. Ribonucleoside-Diphosphate Reductase (UDP) (EC 1.17.4.1), encoded by HMPREF0523_RS05865 and HMPREF0523_RS05860 and HMPREF0523_RS05855. KEGG R02018; MetaNetX MNXR104066.
- ATP + Reduced thioredoxin => dATP + H2O + Oxidized thioredoxin in the cytoplasm. ribonucleoside-triphosphate reductase (ATP) (EC 1.17.4.2), encoded by HMPREF0523_RS00205. KEGG R02014; MetaNetX MNXR104070.
- GTP + Reduced thioredoxin => dGTP + H2O + Oxidized thioredoxin in the cytoplasm. ribonucleoside-triphosphate reductase (GTP) (EC 1.17.4.2), encoded by HMPREF0523_RS00205. KEGG R02020; MetaNetX MNXR104073.
- dGTP + H2O => Deoxyguanosine + triphosphate(5-) in the cytoplasm. Nucleoside triphosphate tripolyhydrolase (EC 3.1.5.1), encoded by HMPREF0523_RS05390. MetaNetX MNXR69563.
- ATP + Deoxyguanosine => ADP + dGMP + H+ in the cytoplasm. ATP:Deoxyguanosine 5-Phosphotransferase (EC 2.7.1.113), encoded by ((HMPREF0523_RS06085 or HMPREF0523_RS06090) and (HMPREF0523_RS06090 or HMPREF0523_RS06085 or WP_006737941.1)) or HMPREF0523_RS06085 or HMPREF0523_RS06090. MetaNetX MNXR1527.
- AMP + triphosphate(5-) <=> ADP + Diphosphate in the cytoplasm. adenylate kinase (Inorganic triphosphate) (EC 2.7.4.3), encoded by WP_006729430.1 or HMPREF0523_RS03675. MetaNetX MNXR480.
- Reduced thioredoxin + UTP => dUTP + H2O + Oxidized thioredoxin in the cytoplasm. ribonucleoside-triphosphate reductase (UTP) (EC 1.17.4.2), encoded by HMPREF0523_RS00205. KEGG R02023; MetaNetX MNXR104079.
- ATP + Thymidine => ADP + dTMP + H+ in the cytoplasm. Thymidine Kinase (ATP:Thymidine) (EC 2.7.1.145, 2.7.1.21), encoded by HMPREF0523_RS02865 or G6Z82_RS04365 [WP_006729221.1]. KEGG R01567; MetaNetX MNXR104885.
- ATP + UMP <=> ADP + UDP in the cytoplasm. UMP Kinase (EC 2.7.4.14, 2.7.4.22, 2.7.4.4), encoded by HMPREF0523_RS03675 or WP_006729430.1 or gmk [WP_006730101.1] or HMPREF0523_RS05340 or HMPREF0523_RS02635 or WP_006732922.1. KEGG R00158; MetaNetX MNXR105118.
- AMP + UTP <=> ADP + UDP in the cytoplasm. Uridine triphosphate:AMP phosphotransferase (EC 2.7.4.10), encoded by 928328.3.703_17.peg. MetaNetX MNXR73615.
- H2O + xanthosine => D-ribose + Xanthine in the cytoplasm. Xanthosine hydrolase (EC 3.2.2.8), encoded by HMPREF0523_RS01950 or HMPREF0523_RS02500. MetaNetX MNXR70077.
- L-aspartate + GTP + IMP => N6-(1,2-Dicarboxyethyl)-AMP + GDP + 2 H+ + phosphate in the cytoplasm. Adenylosuccinate Synthase (EC 6.3.4.4), encoded by 928328.3.1266.peg. Rhea 15756; KEGG R01135; MetaNetX MNXR95495.
- ATP + GMP <=> ADP + GDP in the cytoplasm. Guanylate Kinase (GMP:ATP) (EC 2.7.4.8), encoded by gmk [WP_006730101.1] or WP_006732922.1 or HMPREF0523_RS02635 or HMPREF0523_RS05340 or WP_006732922.1 or HMPREF0523_RS05340 or HMPREF0523_RS02635 or gmk [WP_006730101.1]. Rhea 20783; KEGG R00332; MetaNetX MNXR100144.
- GMP + 2 H+ + NADPH => IMP + NADP+ + Ammonium in the cytoplasm. GMP Reductase (EC 1.7.1.7), encoded by 928328.3.1267.peg. Rhea 17188; KEGG R01134; MetaNetX MNXR100382.
- H2O + IMP + NAD+ => H+ + NADH + Xanthosine 5-phosphate in the cytoplasm. IMP Dehydrogenase (EC 1.1.1.205), encoded by 928328.3.662_19.peg. Rhea 11711; KEGG R01130; MetaNetX MNXR100830.
- ATP + L-glutamine + H2O + Xanthosine 5-phosphate => AMP + L-glutamate + GMP + 2 H+ + Diphosphate in the cytoplasm. GMP Synthase (EC 6.3.5.2), encoded by 928328.3.798_17.peg. Rhea 11683; KEGG R01231; MetaNetX MNXR100384.

Genes: WP_006737799.1, 928328.3.703_17.peg, WP_006729430.1, HMPREF0523_RS03675, HMPREF0523_RS03175, WP_006734674.1, coaE, HMPREF0523_RS01150, WP_006730937.1, HMPREF0523_RS04950, WP_006737697.1, HMPREF0523_RS02200, 928328.3.1266.peg, HMPREF0523_RS05375, udk, HMPREF0523_RS02585, HMPREF0523_RS01855, WP_006737694.1, HMPREF0523_RS06090, HMPREF0523_RS06085, WP_006737941.1, gmk, WP_006732922.1, HMPREF0523_RS02635, HMPREF0523_RS05340, HMPREF0523_RS02375, WP_006737712.1, HMPREF0523_RS02865, G6Z82_RS04365, 928328.3.1267.peg, 928328.3.798_17.peg, HMPREF0523_RS01950, HMPREF0523_RS02500, 928328.3.662_19.peg, WP_006729840.1, HMPREF0523_RS05390, HMPREF0523_RS05865, HMPREF0523_RS05860, HMPREF0523_RS05855, HMPREF0523_RS00205, 928328.3.392_20.peg